phaeogem Ectocarpus sp3 FEMALE: UMP biosynthesis II
Organism: Ectocarpus
5 reactions and 9 genes.

reaction | equation | compartment | EC | gene rule | PMID
Carbon-dioxide:L-glutamine amido-ligase (ADP-forming, | 2 ATP + L-glutamine + hydrogencarbonate + H2O → L-glutamate + carbamoyl phosphate + 2 ADP + phosphate + 2 H+ | cytosol | - | (Ecto_sp3_F_contig2778_8296_1) or (Ecto_sp3_F_contig13786_2795_1) or (Ecto_sp3_F_contig8747_16925_1) or (Ecto_sp3_F_contig5931_13869_1) or (Ecto_sp3_F_contig1551_3838_1) or (Ecto_sp3_F_contig14025_2966_1) or (Ecto_sp3_F_contig769_15847_1) | -
Carbamoyl-phosphate:L-aspartate carbamoyltransferase | L-aspartate + carbamoyl phosphate ⇌ H+ + N-carbamoyl-L-aspartate + phosphate | cytosol | - | (Ecto_sp3_F_contig2778_8296_1) or (Ecto_sp3_F_contig1551_3838_1) or (Ecto_sp3_F_contig5931_13869_1) or (Ecto_sp3_F_contig13786_2795_1) | -
(S)-Dihydroorotate amidohydrolase | (S)-dihydroorotate + H2O ⇌ H+ + N-carbamoyl-L-aspartate | cytosol | - | (Ecto_sp3_F_contig2778_8296_1) or (Ecto_sp3_F_contig1551_3838_1) or (Ecto_sp3_F_contig5931_13869_1) or (Ecto_sp3_F_contig13786_2795_1) or (Ecto_sp3_F_contig6149_14157_1) | -
Orotidine-5'-phosphate:pyrophosphate phosphoribosyltransferase | orotidine 5'-phosphate + diphosphate ⇌ 5-phospho-α-D-ribose 1-diphosphate + orotate | cytosol | - | Ecto_sp3_F_contig7507_15653_1 | -
Orotidine-5'-phosphate carboxy-lyase | H+ + orotidine 5'-phosphate → CO2 + UMP | cytosol | - | Ecto_sp3_F_contig7507_15653_1 | -

Genes: Ecto_sp3_F_contig2778_8296_1, Ecto_sp3_F_contig1551_3838_1, Ecto_sp3_F_contig5931_13869_1, Ecto_sp3_F_contig13786_2795_1, Ecto_sp3_F_contig8747_16925_1, Ecto_sp3_F_contig14025_2966_1, Ecto_sp3_F_contig769_15847_1, Ecto_sp3_F_contig6149_14157_1, Ecto_sp3_F_contig7507_15653_1